ecModel_batch (SysBioChalmers/EnzymeConstrained_humanModels): Carnitine shuttle (endoplasmic reticular) (part 1 of 2)
Organism: Homo sapiens
285 reactions and 4 genes.

- dodecanoylcarnitine [endoplasmic reticulum] + L-carnitine [cytosol] → dodecanoylcarnitine [cytosol] + L-carnitine [endoplasmic reticulum]. HMR_2787, encoded by SLC22A5.
- dodecanoylcarnitine [cytosol] + L-carnitine [endoplasmic reticulum] → dodecanoylcarnitine [endoplasmic reticulum] + L-carnitine [cytosol]. (reversible), encoded by SLC22A5.
- CoA [endoplasmic reticulum] + dodecanoylcarnitine [endoplasmic reticulum] + 7.215e-06 prot_P43155 [extracellular] → lauroyl-CoA [endoplasmic reticulum] + L-carnitine [endoplasmic reticulum]. (No1), encoded by CRAT.
- lauroyl-CoA [endoplasmic reticulum] + L-carnitine [endoplasmic reticulum] + 7.215e-06 prot_P43155 [extracellular] → CoA [endoplasmic reticulum] + dodecanoylcarnitine [endoplasmic reticulum]. (reversible) (No1), encoded by CRAT.
- L-carnitine [endoplasmic reticulum] + L-oleoylcarnitine [cytosol] → L-carnitine [cytosol] + L-oleoylcarnitine [endoplasmic reticulum]. HMR_2825, encoded by SLC22A5.
- L-carnitine [cytosol] + tridecanoylcarnitine [endoplasmic reticulum] → L-carnitine [endoplasmic reticulum] + tridecanoylcarnitine [cytosol]. HMR_2789, encoded by SLC22A5.
- (9E)-octadecenoylcarnitine [cytosol] + L-carnitine [endoplasmic reticulum] → (9E)-octadecenoylcarnitine [endoplasmic reticulum] + L-carnitine [cytosol]. HMR_2829, encoded by SLC22A5.
- (9E)-octadecenoylcarnitine [endoplasmic reticulum] + CoA [endoplasmic reticulum] + 7.215e-06 prot_P43155 [extracellular] → (9E)-octadecenoyl-CoA [endoplasmic reticulum] + L-carnitine [endoplasmic reticulum]. (No1), encoded by CRAT.
- (6Z,9Z)-octadecadienoylcarnitine [cytosol] + L-carnitine [endoplasmic reticulum] → (6Z,9Z)-octadecadienoylcarnitine [endoplasmic reticulum] + L-carnitine [cytosol]. HMR_2833, encoded by SLC22A5.
- (6Z,9Z)-octadecadienoylcarnitine [endoplasmic reticulum] + CoA [endoplasmic reticulum] + 7.215e-06 prot_P43155 [extracellular] → (6Z,9Z)-octadecadienoyl-CoA [endoplasmic reticulum] + L-carnitine [endoplasmic reticulum]. (No1), encoded by CRAT.
- (8Z,11Z)-eicosadienoylcarnitine [cytosol] + L-carnitine [endoplasmic reticulum] → (8Z,11Z)-eicosadienoylcarnitine [endoplasmic reticulum] + L-carnitine [cytosol]. HMR_2845, encoded by SLC22A5.
- (8Z,11Z)-eicosadienoylcarnitine [endoplasmic reticulum] + L-carnitine [cytosol] → (8Z,11Z)-eicosadienoylcarnitine [cytosol] + L-carnitine [endoplasmic reticulum]. (reversible), encoded by SLC22A5.
- (5Z,8Z,11Z)-eicosatrienoylcarnitine [cytosol] + L-carnitine [endoplasmic reticulum] → (5Z,8Z,11Z)-eicosatrienoylcarnitine [endoplasmic reticulum] + L-carnitine [cytosol]. HMR_2847, encoded by SLC22A5.
- (5Z,8Z,11Z)-eicosatrienoylcarnitine [endoplasmic reticulum] + L-carnitine [cytosol] → (5Z,8Z,11Z)-eicosatrienoylcarnitine [cytosol] + L-carnitine [endoplasmic reticulum]. (reversible), encoded by SLC22A5.
- (6Z,9Z,12Z,15Z)-octadecatetraenoylcarnitine [cytosol] + L-carnitine [endoplasmic reticulum] → (6Z,9Z,12Z,15Z)-octadecatetraenoylcarnitine [endoplasmic reticulum] + L-carnitine [cytosol]. HMR 2861, encoded by SLC22A5.
- (6Z,9Z,12Z,15Z)-octadecatetraenoylcarnitine [endoplasmic reticulum] + L-carnitine [cytosol] → (6Z,9Z,12Z,15Z)-octadecatetraenoylcarnitine [cytosol] + L-carnitine [endoplasmic reticulum]. (reversible), encoded by SLC22A5.
- (8Z,11Z,14Z,17Z)-eicosatetraenoylcarnitine [cytosol] + L-carnitine [endoplasmic reticulum] → (8Z,11Z,14Z,17Z)-eicosatetraenoylcarnitine [endoplasmic reticulum] + L-carnitine [cytosol]. HMR_2863, encoded by SLC22A5.
- (8Z,11Z,14Z,17Z)-eicosatetraenoylcarnitine [endoplasmic reticulum] + L-carnitine [cytosol] → (8Z,11Z,14Z,17Z)-eicosatetraenoylcarnitine [cytosol] + L-carnitine [endoplasmic reticulum]. (reversible), encoded by SLC22A5.
- (5Z,8Z,11Z,14Z,17Z)-eicosapentaenoylcarnitine [cytosol] + L-carnitine [endoplasmic reticulum] → (5Z,8Z,11Z,14Z,17Z)-eicosapentaenoylcarnitine [endoplasmic reticulum] + L-carnitine [cytosol]. HMR 2865, encoded by SLC22A5.
- (5Z,8Z,11Z,14Z,17Z)-eicosapentaenoylcarnitine [endoplasmic reticulum] + L-carnitine [cytosol] → (5Z,8Z,11Z,14Z,17Z)-eicosapentaenoylcarnitine [cytosol] + L-carnitine [endoplasmic reticulum]. (reversible), encoded by SLC22A5.
- (7Z,10Z,13Z,16Z,19Z)-docosapentaenoylcarnitine [cytosol] + L-carnitine [endoplasmic reticulum] → (7Z,10Z,13Z,16Z,19Z)-docosapentaenoylcarnitine [endoplasmic reticulum] + L-carnitine [cytosol]. HMR_2867, encoded by SLC22A5.
- (7Z,10Z,13Z,16Z,19Z)-docosapentaenoylcarnitine [endoplasmic reticulum] + L-carnitine [cytosol] → (7Z,10Z,13Z,16Z,19Z)-docosapentaenoylcarnitine [cytosol] + L-carnitine [endoplasmic reticulum]. (reversible), encoded by SLC22A5.
- (11Z,14Z,17Z)-eicosatrienoylcarnitine [cytosol] + L-carnitine [endoplasmic reticulum] → (11Z,14Z,17Z)-eicosatrienoylcarnitine [endoplasmic reticulum] + L-carnitine [cytosol]. HMR_2871, encoded by SLC22A5.
- (11Z,14Z,17Z)-eicosatrienoylcarnitine [endoplasmic reticulum] + L-carnitine [cytosol] → (11Z,14Z,17Z)-eicosatrienoylcarnitine [cytosol] + L-carnitine [endoplasmic reticulum]. (reversible), encoded by SLC22A5.
- 13,16,19-docosatrienoylcarnitine [cytosol] + L-carnitine [endoplasmic reticulum] → 13,16,19-docosatrienoylcarnitine [endoplasmic reticulum] + L-carnitine [cytosol]. HMR_2873, encoded by SLC22A5.
- 13,16,19-docosatrienoylcarnitine [endoplasmic reticulum] + L-carnitine [cytosol] → 13,16,19-docosatrienoylcarnitine [cytosol] + L-carnitine [endoplasmic reticulum]. (reversible), encoded by SLC22A5.
- 10,13,16,19-docosatetraenoylcarnitine [cytosol] + L-carnitine [endoplasmic reticulum] → 10,13,16,19-docosatetraenoylcarnitine [endoplasmic reticulum] + L-carnitine [cytosol]. HMR_2875, encoded by SLC22A5.
- 10,13,16,19-docosatetraenoylcarnitine [endoplasmic reticulum] + L-carnitine [cytosol] → 10,13,16,19-docosatetraenoylcarnitine [cytosol] + L-carnitine [endoplasmic reticulum]. (reversible), encoded by SLC22A5.
- 12,15,18,21-tetracosatetraenoylcarnitine [cytosol] + L-carnitine [endoplasmic reticulum] → 12,15,18,21-tetracosatetraenoylcarnitine [endoplasmic reticulum] + L-carnitine [cytosol]. HMR_2878, encoded by SLC22A5.
- 12,15,18,21-tetracosatetraenoylcarnitine [endoplasmic reticulum] + L-carnitine [cytosol] → 12,15,18,21-tetracosatetraenoylcarnitine [cytosol] + L-carnitine [endoplasmic reticulum]. (reversible), encoded by SLC22A5.
- (4Z,7Z,10Z,13Z,16Z)-docosapentaenoylcarnitine [cytosol] + L-carnitine [endoplasmic reticulum] → (4Z,7Z,10Z,13Z,16Z)-docosapentaenoylcarnitine [endoplasmic reticulum] + L-carnitine [cytosol]. HMR_2898, encoded by SLC22A5.
- (4Z,7Z,10Z,13Z,16Z)-docosapentaenoylcarnitine [endoplasmic reticulum] + L-carnitine [cytosol] → (4Z,7Z,10Z,13Z,16Z)-docosapentaenoylcarnitine [cytosol] + L-carnitine [endoplasmic reticulum]. (reversible), encoded by SLC22A5.
- (13Z,16Z)-docosadienoylcarnitine [cytosol] + L-carnitine [endoplasmic reticulum] → (13Z,16Z)-docosadienoylcarnitine [endoplasmic reticulum] + L-carnitine [cytosol]. HMR_2902, encoded by SLC22A5.
- (13Z,16Z)-docosadienoylcarnitine [endoplasmic reticulum] + L-carnitine [cytosol] → (13Z,16Z)-docosadienoylcarnitine [cytosol] + L-carnitine [endoplasmic reticulum]. (reversible), encoded by SLC22A5.
- 10,13,16-docosatrienoylcarnitine [cytosol] + L-carnitine [endoplasmic reticulum] → 10,13,16-docosatrienoylcarnitine [endoplasmic reticulum] + L-carnitine [cytosol]. HMR_2904, encoded by SLC22A5.
- 10,13,16-docosatrienoylcarnitine [endoplasmic reticulum] + L-carnitine [cytosol] → 10,13,16-docosatrienoylcarnitine [cytosol] + L-carnitine [endoplasmic reticulum]. (reversible), encoded by SLC22A5.
- (15Z)-tetracosenoylcarnitine [cytosol] + L-carnitine [endoplasmic reticulum] → (15Z)-tetracosenoylcarnitine [endoplasmic reticulum] + L-carnitine [cytosol]. HMR_2913, encoded by SLC22A5.
- (15Z)-tetracosenoylcarnitine [endoplasmic reticulum] + L-carnitine [cytosol] → (15Z)-tetracosenoylcarnitine [cytosol] + L-carnitine [endoplasmic reticulum]. (reversible), encoded by SLC22A5.
- (15Z)-tetracosenoylcarnitine + CoA → pmet_HMR_2912_REV in the cytosol. (reversible) (arm), encoded by CPT1A or CPT1B.
- 0.0057438 prot_P50416 [extracellular] + pmet_HMR_2912_REV [cytosol] → (15Z)-tetracosenoyl-CoA [cytosol] + L-carnitine [cytosol]. (reversible) (No1), encoded by CPT1A.
- (15Z)-tetracosenoyl-CoA + L-carnitine → pmet_HMR_2912 in the cytosol. (arm), encoded by CPT1A or CPT1B.
- 0.0057438 prot_P50416 [extracellular] + pmet_HMR_2912 [cytosol] → (15Z)-tetracosenoylcarnitine [cytosol] + CoA [cytosol]. (No1), encoded by CPT1A.
- 0.0057438 prot_Q92523 [extracellular] + pmet_HMR_2912 [cytosol] → (15Z)-tetracosenoylcarnitine [cytosol] + CoA [cytosol]. (No2), encoded by CPT1B.
- L-carnitine [cytosol] + tetradecanoylcarnitine [endoplasmic reticulum] → L-carnitine [endoplasmic reticulum] + tetradecanoylcarnitine [cytosol]. HMR_2791, encoded by SLC22A5.
- (9Z,12Z,15Z,18Z,21Z)-tetracosapentaenoylcarnitine [cytosol] + L-carnitine [endoplasmic reticulum] → (9Z,12Z,15Z,18Z,21Z)-tetracosapentaenoylcarnitine [endoplasmic reticulum] + L-carnitine [cytosol]. HMR_2922, encoded by SLC22A5.
- (9Z,12Z,15Z,18Z,21Z)-tetracosapentaenoylcarnitine [endoplasmic reticulum] + L-carnitine [cytosol] → (9Z,12Z,15Z,18Z,21Z)-tetracosapentaenoylcarnitine [cytosol] + L-carnitine [endoplasmic reticulum]. (reversible), encoded by SLC22A5.
- (9Z,12Z,15Z,18Z,21Z)-tetracosapentaenoylcarnitine + CoA → pmet_HMR_2921_REV in the cytosol. (reversible) (arm), encoded by CPT1A or CPT1B.
- 0.0057438 prot_P50416 [extracellular] + pmet_HMR_2921_REV [cytosol] → (9Z,12Z,15Z,18Z,21Z)-tetracosapentaenoyl-CoA [cytosol] + L-carnitine [cytosol]. (reversible) (No1), encoded by CPT1A.
- (9Z,12Z,15Z,18Z,21Z)-tetracosapentaenoyl-CoA + L-carnitine → pmet_HMR_2921 in the cytosol. (arm), encoded by CPT1A or CPT1B.
- 0.0057438 prot_P50416 [extracellular] + pmet_HMR_2921 [cytosol] → (9Z,12Z,15Z,18Z,21Z)-tetracosapentaenoylcarnitine [cytosol] + CoA [cytosol]. (No1), encoded by CPT1A.
- 0.0057438 prot_Q92523 [extracellular] + pmet_HMR_2921 [cytosol] → (9Z,12Z,15Z,18Z,21Z)-tetracosapentaenoylcarnitine [cytosol] + CoA [cytosol]. (No2), encoded by CPT1B.
- L-carnitine [cytosol] + tetradecenoylcarnitine(5) [endoplasmic reticulum] → L-carnitine [endoplasmic reticulum] + tetradecenoylcarnitine(5) [cytosol]. HMR_2793, encoded by SLC22A5.
- (9Z,12Z,15Z,18Z)-tetracosatetraenoylcarnitine [cytosol] + L-carnitine [endoplasmic reticulum] → (9Z,12Z,15Z,18Z)-tetracosatetraenoylcarnitine [endoplasmic reticulum] + L-carnitine [cytosol]. HMR_2925, encoded by SLC22A5.
- (9Z,12Z,15Z,18Z)-tetracosatetraenoylcarnitine [endoplasmic reticulum] + L-carnitine [cytosol] → (9Z,12Z,15Z,18Z)-tetracosatetraenoylcarnitine [cytosol] + L-carnitine [endoplasmic reticulum]. (reversible), encoded by SLC22A5.
- (9Z,12Z,15Z,18Z)-tetracosatetraenoylcarnitine + CoA → pmet_HMR_2924_REV in the cytosol. (reversible) (arm), encoded by CPT1A or CPT1B.
- 0.0057438 prot_P50416 [extracellular] + pmet_HMR_2924_REV [cytosol] → (9Z,12Z,15Z,18Z)-tetracosatetraenoyl-CoA [cytosol] + L-carnitine [cytosol]. (reversible) (No1), encoded by CPT1A.
- (9Z,12Z,15Z,18Z)-tetracosatetraenoyl-CoA + L-carnitine → pmet_HMR_2924 in the cytosol. (arm), encoded by CPT1A or CPT1B.
- 0.0057438 prot_P50416 [extracellular] + pmet_HMR_2924 [cytosol] → (9Z,12Z,15Z,18Z)-tetracosatetraenoylcarnitine [cytosol] + CoA [cytosol]. (No1), encoded by CPT1A.
- 0.0057438 prot_Q92523 [extracellular] + pmet_HMR_2924 [cytosol] → (9Z,12Z,15Z,18Z)-tetracosatetraenoylcarnitine [cytosol] + CoA [cytosol]. (No2), encoded by CPT1B.
- L-carnitine [cytosol] + tetradecenoylcarnitine(7) [endoplasmic reticulum] → L-carnitine [endoplasmic reticulum] + tetradecenoylcarnitine(7) [cytosol]. HMR_2795, encoded by SLC22A5.
- (6Z,9Z,12Z,15Z,18Z)-tetracosapentaenoylcarnitine [cytosol] + L-carnitine [endoplasmic reticulum] → (6Z,9Z,12Z,15Z,18Z)-tetracosapentaenoylcarnitine [endoplasmic reticulum] + L-carnitine [cytosol]. HMR_2928, encoded by SLC22A5.
- (6Z,9Z,12Z,15Z,18Z)-tetracosapentaenoylcarnitine [endoplasmic reticulum] + L-carnitine [cytosol] → (6Z,9Z,12Z,15Z,18Z)-tetracosapentaenoylcarnitine [cytosol] + L-carnitine [endoplasmic reticulum]. (reversible), encoded by SLC22A5.
- (6Z,9Z,12Z,15Z,18Z)-tetracosapentaenoylcarnitine + CoA → pmet_HMR_2927_REV in the cytosol. (reversible) (arm), encoded by CPT1A or CPT1B.
- 0.0057438 prot_P50416 [extracellular] + pmet_HMR_2927_REV [cytosol] → (6Z,9Z,12Z,15Z,18Z)-tetracosapentaenoyl-CoA [cytosol] + L-carnitine [cytosol]. (reversible) (No1), encoded by CPT1A.
- (6Z,9Z,12Z,15Z,18Z)-tetracosapentaenoyl-CoA + L-carnitine → pmet_HMR_2927 in the cytosol. (arm), encoded by CPT1A or CPT1B.
- 0.0057438 prot_P50416 [extracellular] + pmet_HMR_2927 [cytosol] → (6Z,9Z,12Z,15Z,18Z)-tetracosapentaenoylcarnitine [cytosol] + CoA [cytosol]. (No1), encoded by CPT1A.
- 0.0057438 prot_Q92523 [extracellular] + pmet_HMR_2927 [cytosol] → (6Z,9Z,12Z,15Z,18Z)-tetracosapentaenoylcarnitine [cytosol] + CoA [cytosol]. (No2), encoded by CPT1B.
- L-carnitine [cytosol] + tetradecenoylcarnitine(9) [endoplasmic reticulum] → L-carnitine [endoplasmic reticulum] + tetradecenoylcarnitine(9) [cytosol]. HMR_2797, encoded by SLC22A5.
- (6Z,9Z,12Z,15Z,18Z,21Z)-tetracosahexaenoylcarnitine [cytosol] + L-carnitine [endoplasmic reticulum] → (6Z,9Z,12Z,15Z,18Z,21Z)-tetracosahexaenoylcarnitine [endoplasmic reticulum] + L-carnitine [cytosol]. HMR_2931, encoded by SLC22A5.
- (6Z,9Z,12Z,15Z,18Z,21Z)-tetracosahexaenoylcarnitine [endoplasmic reticulum] + L-carnitine [cytosol] → (6Z,9Z,12Z,15Z,18Z,21Z)-tetracosahexaenoylcarnitine [cytosol] + L-carnitine [endoplasmic reticulum]. (reversible), encoded by SLC22A5.
- (6Z,9Z,12Z,15Z,18Z,21Z)-tetracosahexaenoylcarnitine + CoA → pmet_HMR_2930_REV in the cytosol. (reversible) (arm), encoded by CPT1A or CPT1B.
- 0.0057438 prot_P50416 [extracellular] + pmet_HMR_2930_REV [cytosol] → (6Z,9Z,12Z,15Z,18Z,21Z)-tetracosahexaenoyl-CoA [cytosol] + L-carnitine [cytosol]. (reversible) (No1), encoded by CPT1A.
- (6Z,9Z,12Z,15Z,18Z,21Z)-tetracosahexaenoyl-CoA + L-carnitine → pmet_HMR_2930 in the cytosol. (arm), encoded by CPT1A or CPT1B.
- 0.0057438 prot_P50416 [extracellular] + pmet_HMR_2930 [cytosol] → (6Z,9Z,12Z,15Z,18Z,21Z)-tetracosahexaenoylcarnitine [cytosol] + CoA [cytosol]. (No1), encoded by CPT1A.
- 0.0057438 prot_Q92523 [extracellular] + pmet_HMR_2930 [cytosol] → (6Z,9Z,12Z,15Z,18Z,21Z)-tetracosahexaenoylcarnitine [cytosol] + CoA [cytosol]. (No2), encoded by CPT1B.
- L-carnitine [cytosol] + pentadecanoylcarnitine [endoplasmic reticulum] → L-carnitine [endoplasmic reticulum] + pentadecanoylcarnitine [cytosol]. HMR_2799, encoded by SLC22A5.
- L-carnitine [endoplasmic reticulum] + tridecanoylcarnitine [cytosol] → L-carnitine [cytosol] + tridecanoylcarnitine [endoplasmic reticulum]. (reversible), encoded by SLC22A5.
- L-carnitine [cytosol] + L-palmitoylcarnitine [endoplasmic reticulum] → L-carnitine [endoplasmic reticulum] + L-palmitoylcarnitine [cytosol]. HMR_2801, encoded by SLC22A5.
- L-carnitine [endoplasmic reticulum] + tetradecanoylcarnitine [cytosol] → L-carnitine [cytosol] + tetradecanoylcarnitine [endoplasmic reticulum]. (reversible), encoded by SLC22A5.
- hexadecenoylcarnitine(9) [endoplasmic reticulum] + L-carnitine [cytosol] → hexadecenoylcarnitine(9) [cytosol] + L-carnitine [endoplasmic reticulum]. HMR_2805, encoded by SLC22A5.
- hexadecenoylcarnitine(9) [cytosol] + L-carnitine [endoplasmic reticulum] → hexadecenoylcarnitine(9) [endoplasmic reticulum] + L-carnitine [cytosol]. (reversible), encoded by SLC22A5.
- CoA [endoplasmic reticulum] + hexadecenoylcarnitine(9) [endoplasmic reticulum] + 7.215e-06 prot_P43155 [extracellular] → 7-hexadecenoyl-CoA [endoplasmic reticulum] + L-carnitine [endoplasmic reticulum]. (reversible) (No1), encoded by CRAT.
- 7-hexadecenoyl-CoA [endoplasmic reticulum] + L-carnitine [endoplasmic reticulum] + 7.215e-06 prot_P43155 [extracellular] → CoA [endoplasmic reticulum] + hexadecenoylcarnitine(9) [endoplasmic reticulum]. (No1), encoded by CRAT.
- L-carnitine [endoplasmic reticulum] + tetradecenoylcarnitine(5) [cytosol] → L-carnitine [cytosol] + tetradecenoylcarnitine(5) [endoplasmic reticulum]. (reversible), encoded by SLC22A5.
- L-carnitine [cytosol] + palmitoleoyl-carnitine [endoplasmic reticulum] → L-carnitine [endoplasmic reticulum] + palmitoleoyl-carnitine [cytosol]. HMR_2807, encoded by SLC22A5.
- L-carnitine [endoplasmic reticulum] + tetradecenoylcarnitine(7) [cytosol] → L-carnitine [cytosol] + tetradecenoylcarnitine(7) [endoplasmic reticulum]. (reversible), encoded by SLC22A5.
- heptadecanoylcarnitine [endoplasmic reticulum] + L-carnitine [cytosol] → heptadecanoylcarnitine [cytosol] + L-carnitine [endoplasmic reticulum]. HMR_2811, encoded by SLC22A5.
- heptadecanoylcarnitine [cytosol] + L-carnitine [endoplasmic reticulum] → heptadecanoylcarnitine [endoplasmic reticulum] + L-carnitine [cytosol]. (reversible), encoded by SLC22A5.
- CoA [endoplasmic reticulum] + heptadecanoylcarnitine [endoplasmic reticulum] + 7.215e-06 prot_P43155 [extracellular] → heptadecanoyl-CoA [endoplasmic reticulum] + L-carnitine [endoplasmic reticulum]. (No1), encoded by CRAT.
- heptadecanoyl-CoA [endoplasmic reticulum] + L-carnitine [endoplasmic reticulum] + 7.215e-06 prot_P43155 [extracellular] → CoA [endoplasmic reticulum] + heptadecanoylcarnitine [endoplasmic reticulum]. (reversible) (No1), encoded by CRAT.
- L-carnitine [endoplasmic reticulum] + tetradecenoylcarnitine(9) [cytosol] → L-carnitine [cytosol] + tetradecenoylcarnitine(9) [endoplasmic reticulum]. (reversible), encoded by SLC22A5.
- heptadecenoylcarnitine(7) [endoplasmic reticulum] + L-carnitine [cytosol] → heptadecenoylcarnitine(7) [cytosol] + L-carnitine [endoplasmic reticulum]. HMR_2813, encoded by SLC22A5.
- heptadecenoylcarnitine(7) [cytosol] + L-carnitine [endoplasmic reticulum] → heptadecenoylcarnitine(7) [endoplasmic reticulum] + L-carnitine [cytosol]. (reversible), encoded by SLC22A5.
- CoA [endoplasmic reticulum] + heptadecenoylcarnitine(7) [endoplasmic reticulum] + 7.215e-06 prot_P43155 [extracellular] → (10Z)-heptadecenoyl-CoA [endoplasmic reticulum] + L-carnitine [endoplasmic reticulum]. (reversible) (No1), encoded by CRAT.
- (10Z)-heptadecenoyl-CoA [endoplasmic reticulum] + L-carnitine [endoplasmic reticulum] + 7.215e-06 prot_P43155 [extracellular] → CoA [endoplasmic reticulum] + heptadecenoylcarnitine(7) [endoplasmic reticulum]. (No1), encoded by CRAT.
- L-carnitine [endoplasmic reticulum] + pentadecanoylcarnitine [cytosol] → L-carnitine [cytosol] + pentadecanoylcarnitine [endoplasmic reticulum]. (reversible), encoded by SLC22A5.
- heptadecenoylcarnitine(8) [endoplasmic reticulum] + L-carnitine [cytosol] → heptadecenoylcarnitine(8) [cytosol] + L-carnitine [endoplasmic reticulum]. HMR_2815, encoded by SLC22A5.
- heptadecenoylcarnitine(8) [cytosol] + L-carnitine [endoplasmic reticulum] → heptadecenoylcarnitine(8) [endoplasmic reticulum] + L-carnitine [cytosol]. (reversible), encoded by SLC22A5.
- CoA [endoplasmic reticulum] + heptadecenoylcarnitine(8) [endoplasmic reticulum] + 7.215e-06 prot_P43155 [extracellular] → 9-heptadecenoyl-CoA [endoplasmic reticulum] + L-carnitine [endoplasmic reticulum]. (reversible) (No1), encoded by CRAT.
- 9-heptadecenoyl-CoA [endoplasmic reticulum] + L-carnitine [endoplasmic reticulum] + 7.215e-06 prot_P43155 [extracellular] → CoA [endoplasmic reticulum] + heptadecenoylcarnitine(8) [endoplasmic reticulum]. (No1), encoded by CRAT.
- L-carnitine [endoplasmic reticulum] + L-palmitoylcarnitine [cytosol] → L-carnitine [cytosol] + L-palmitoylcarnitine [endoplasmic reticulum]. (reversible), encoded by SLC22A5.
- L-carnitine [cytosol] + stearoylcarnitine [endoplasmic reticulum] → L-carnitine [endoplasmic reticulum] + stearoylcarnitine [cytosol]. HMR 2817, encoded by SLC22A5.
- L-carnitine [endoplasmic reticulum] + palmitoleoyl-carnitine [cytosol] → L-carnitine [cytosol] + palmitoleoyl-carnitine [endoplasmic reticulum]. (reversible), encoded by SLC22A5.
- L-carnitine [cytosol] + octadecenoylcarnitine(5) [endoplasmic reticulum] → L-carnitine [endoplasmic reticulum] + octadecenoylcarnitine(5) [cytosol]. HMR 2821, encoded by SLC22A5.
- L-carnitine [endoplasmic reticulum] + stearoylcarnitine [cytosol] → L-carnitine [cytosol] + stearoylcarnitine [endoplasmic reticulum]. (reversible), encoded by SLC22A5.
- L-carnitine [cytosol] + octadecenoylcarnitine(7) [endoplasmic reticulum] → L-carnitine [endoplasmic reticulum] + octadecenoylcarnitine(7) [cytosol]. HMR_2823, encoded by SLC22A5.
- L-carnitine [endoplasmic reticulum] + octadecenoylcarnitine(5) [cytosol] → L-carnitine [cytosol] + octadecenoylcarnitine(5) [endoplasmic reticulum]. (reversible), encoded by SLC22A5.
- L-carnitine [cytosol] + octadecenoylcarnitine(11) [endoplasmic reticulum] → L-carnitine [endoplasmic reticulum] + octadecenoylcarnitine(11) [cytosol]. HMR_2831, encoded by SLC22A5.
- L-carnitine [endoplasmic reticulum] + octadecenoylcarnitine(7) [cytosol] → L-carnitine [cytosol] + octadecenoylcarnitine(7) [endoplasmic reticulum]. (reversible), encoded by SLC22A5.
- L-carnitine [cytosol] + nonadecanoylcarnitine [endoplasmic reticulum] → L-carnitine [endoplasmic reticulum] + nonadecanoylcarnitine [cytosol]. HMR_2835, encoded by SLC22A5.
- L-carnitine [endoplasmic reticulum] + octadecenoylcarnitine(11) [cytosol] → L-carnitine [cytosol] + octadecenoylcarnitine(11) [endoplasmic reticulum]. (reversible), encoded by SLC22A5.
- eicosanoylcarnitine [endoplasmic reticulum] + L-carnitine [cytosol] → eicosanoylcarnitine [cytosol] + L-carnitine [endoplasmic reticulum]. HMR_2837, encoded by SLC22A5.
- eicosanoylcarnitine [cytosol] + L-carnitine [endoplasmic reticulum] → eicosanoylcarnitine [endoplasmic reticulum] + L-carnitine [cytosol]. (reversible), encoded by SLC22A5.
- CoA [endoplasmic reticulum] + eicosanoylcarnitine [endoplasmic reticulum] + 7.215e-06 prot_P43155 [extracellular] → eicosanoyl-CoA [endoplasmic reticulum] + L-carnitine [endoplasmic reticulum]. (No1), encoded by CRAT.
- eicosanoyl-CoA [endoplasmic reticulum] + L-carnitine [endoplasmic reticulum] + 7.215e-06 prot_P43155 [extracellular] → CoA [endoplasmic reticulum] + eicosanoylcarnitine [endoplasmic reticulum]. (reversible) (No1), encoded by CRAT.
- L-carnitine [endoplasmic reticulum] + nonadecanoylcarnitine [cytosol] → L-carnitine [cytosol] + nonadecanoylcarnitine [endoplasmic reticulum]. (reversible), encoded by SLC22A5.
- eicosenoylcarnitine(9) [endoplasmic reticulum] + L-carnitine [cytosol] → eicosenoylcarnitine(9) [cytosol] + L-carnitine [endoplasmic reticulum]. HMR_2839, encoded by SLC22A5.
- eicosenoylcarnitine(9) [cytosol] + L-carnitine [endoplasmic reticulum] → eicosenoylcarnitine(9) [endoplasmic reticulum] + L-carnitine [cytosol]. (reversible), encoded by SLC22A5.
- CoA [endoplasmic reticulum] + eicosenoylcarnitine(9) [endoplasmic reticulum] + 7.215e-06 prot_P43155 [extracellular] → (11Z)-eicosenoyl-CoA [endoplasmic reticulum] + L-carnitine [endoplasmic reticulum]. (reversible) (No1), encoded by CRAT.
- (11Z)-eicosenoyl-CoA [endoplasmic reticulum] + L-carnitine [endoplasmic reticulum] + 7.215e-06 prot_P43155 [extracellular] → CoA [endoplasmic reticulum] + eicosenoylcarnitine(9) [endoplasmic reticulum]. (No1), encoded by CRAT.
- eicosenoylcarnitine(11) [cytosol] + L-carnitine [endoplasmic reticulum] → eicosenoylcarnitine(11) [endoplasmic reticulum] + L-carnitine [cytosol]. (reversible), encoded by SLC22A5.
- eicosenoylcarnitine(11) [endoplasmic reticulum] + L-carnitine [cytosol] → eicosenoylcarnitine(11) [cytosol] + L-carnitine [endoplasmic reticulum]. HMR_2841, encoded by SLC22A5.
- eicosenoylcarnitine(7) [cytosol] + L-carnitine [endoplasmic reticulum] → eicosenoylcarnitine(7) [endoplasmic reticulum] + L-carnitine [cytosol]. (reversible), encoded by SLC22A5.
- eicosenoylcarnitine(7) [endoplasmic reticulum] + L-carnitine [cytosol] → eicosenoylcarnitine(7) [cytosol] + L-carnitine [endoplasmic reticulum]. HMR_2843, encoded by SLC22A5.
- heneicosanoylcarnitine [cytosol] + L-carnitine [endoplasmic reticulum] → heneicosanoylcarnitine [endoplasmic reticulum] + L-carnitine [cytosol]. (reversible), encoded by SLC22A5.
- heneicosanoylcarnitine [endoplasmic reticulum] + L-carnitine [cytosol] → heneicosanoylcarnitine [cytosol] + L-carnitine [endoplasmic reticulum]. HMR_2849, encoded by SLC22A5.
- docosanoylcarnitine [cytosol] + L-carnitine [endoplasmic reticulum] → docosanoylcarnitine [endoplasmic reticulum] + L-carnitine [cytosol]. (reversible), encoded by SLC22A5.
- docosanoylcarnitine [endoplasmic reticulum] + L-carnitine [cytosol] → docosanoylcarnitine [cytosol] + L-carnitine [endoplasmic reticulum]. HMR 2851, encoded by SLC22A5.
- docosenoylcarnitine [cytosol] + L-carnitine [endoplasmic reticulum] → docosenoylcarnitine [endoplasmic reticulum] + L-carnitine [cytosol]. (reversible), encoded by SLC22A5.
- docosenoylcarnitine [endoplasmic reticulum] + L-carnitine [cytosol] → docosenoylcarnitine [cytosol] + L-carnitine [endoplasmic reticulum]. HMR_2853, encoded by SLC22A5.
- docosenoylcarnitine(11) [cytosol] + L-carnitine [endoplasmic reticulum] → docosenoylcarnitine(11) [endoplasmic reticulum] + L-carnitine [cytosol]. (reversible), encoded by SLC22A5.
- docosenoylcarnitine(11) [endoplasmic reticulum] + L-carnitine [cytosol] → docosenoylcarnitine(11) [cytosol] + L-carnitine [endoplasmic reticulum]. HMR_2855, encoded by SLC22A5.
- L-carnitine [endoplasmic reticulum] + octadecatrienoylcarnitine [cytosol] → L-carnitine [cytosol] + octadecatrienoylcarnitine [endoplasmic reticulum]. (reversible), encoded by SLC22A5.
- L-carnitine [cytosol] + octadecatrienoylcarnitine [endoplasmic reticulum] → L-carnitine [endoplasmic reticulum] + octadecatrienoylcarnitine [cytosol]. HMR 2857, encoded by SLC22A5.
- docosahexaenoylcarnitine [cytosol] + L-carnitine [endoplasmic reticulum] → docosahexaenoylcarnitine [endoplasmic reticulum] + L-carnitine [cytosol]. (reversible), encoded by SLC22A5.
- docosahexaenoylcarnitine [endoplasmic reticulum] + L-carnitine [cytosol] → docosahexaenoylcarnitine [cytosol] + L-carnitine [endoplasmic reticulum]. HMR_2869, encoded by SLC22A5.
- L-carnitine [endoplasmic reticulum] + linoleic-carnitine [cytosol] → L-carnitine [cytosol] + linoleic-carnitine [endoplasmic reticulum]. (reversible), encoded by SLC22A5.
- L-carnitine [cytosol] + linoleic-carnitine [endoplasmic reticulum] → L-carnitine [endoplasmic reticulum] + linoleic-carnitine [cytosol]. HMR_2880, encoded by SLC22A5.
- gamma-linolenoylcarnitine [cytosol] + L-carnitine [endoplasmic reticulum] → gamma-linolenoylcarnitine [endoplasmic reticulum] + L-carnitine [cytosol]. (reversible), encoded by SLC22A5.
- gamma-linolenoylcarnitine [endoplasmic reticulum] + L-carnitine [cytosol] → gamma-linolenoylcarnitine [cytosol] + L-carnitine [endoplasmic reticulum]. HMR 2884, encoded by SLC22A5.
- eicosatrienoylcarnitine [cytosol] + L-carnitine [endoplasmic reticulum] → eicosatrienoylcarnitine [endoplasmic reticulum] + L-carnitine [cytosol]. (reversible), encoded by SLC22A5.
- eicosatrienoylcarnitine [endoplasmic reticulum] + L-carnitine [cytosol] → eicosatrienoylcarnitine [cytosol] + L-carnitine [endoplasmic reticulum]. HMR 2888, encoded by SLC22A5.
- arachidonyl-carnitine [cytosol] + L-carnitine [endoplasmic reticulum] → arachidonyl-carnitine [endoplasmic reticulum] + L-carnitine [cytosol]. (reversible), encoded by SLC22A5.
- arachidonyl-carnitine [endoplasmic reticulum] + L-carnitine [cytosol] → arachidonyl-carnitine [cytosol] + L-carnitine [endoplasmic reticulum]. HMR_2892, encoded by SLC22A5.
- L-carnitine [endoplasmic reticulum] + ocosatetraenoylcarnitine [cytosol] → L-carnitine [cytosol] + ocosatetraenoylcarnitine [endoplasmic reticulum]. (reversible), encoded by SLC22A5.
- L-carnitine [cytosol] + ocosatetraenoylcarnitine [endoplasmic reticulum] → L-carnitine [endoplasmic reticulum] + ocosatetraenoylcarnitine [cytosol]. HMR_2896, encoded by SLC22A5.
- eicosadienoylcarnitine [cytosol] + L-carnitine [endoplasmic reticulum] → eicosadienoylcarnitine [endoplasmic reticulum] + L-carnitine [cytosol]. (reversible), encoded by SLC22A5.
- eicosadienoylcarnitine [endoplasmic reticulum] + L-carnitine [cytosol] → eicosadienoylcarnitine [cytosol] + L-carnitine [endoplasmic reticulum]. HMR_2900, encoded by SLC22A5.
- L-carnitine [endoplasmic reticulum] + tricosanoylcarnitine [cytosol] → L-carnitine [cytosol] + tricosanoylcarnitine [endoplasmic reticulum]. (reversible), encoded by SLC22A5.
- L-carnitine [cytosol] + tricosanoylcarnitine [endoplasmic reticulum] → L-carnitine [endoplasmic reticulum] + tricosanoylcarnitine [cytosol]. HMR_2907, encoded by SLC22A5.
- L-carnitine [endoplasmic reticulum] + tetracosanoylcarnitine [cytosol] → L-carnitine [cytosol] + tetracosanoylcarnitine [endoplasmic reticulum]. (reversible), encoded by SLC22A5.
- L-carnitine [cytosol] + tetracosanoylcarnitine [endoplasmic reticulum] → L-carnitine [endoplasmic reticulum] + tetracosanoylcarnitine [cytosol]. HMR_2910, encoded by SLC22A5.
- hexacosanoylcarnitine [cytosol] + L-carnitine [endoplasmic reticulum] → hexacosanoylcarnitine [endoplasmic reticulum] + L-carnitine [cytosol]. (reversible), encoded by SLC22A5.
- hexacosanoylcarnitine [endoplasmic reticulum] + L-carnitine [cytosol] → hexacosanoylcarnitine [cytosol] + L-carnitine [endoplasmic reticulum]. HMR_2916, encoded by SLC22A5.
- CoA + hexacosanoylcarnitine → pmet_HMR_2915 in the cytosol. (arm), encoded by CPT1A or CPT1B.